One subsystem of Ochrobactrum_A_rhizosphaerae_MAG_01__testmultiplegenomes.RAST.fbamodel (TheMEMOLab/SalmonMicrobialGenomeAtlas_SMGA), a genome-scale metabolic model of an organism or community that the file does not name: 5 reactions and 5 genes.
The model file names no subsystems; reactions are grouped by the subsystem or pathway that their identifiers have in BiGG, VMH, KEGG or MetaCyc, so a group may be only a fragment of its pathway.

1. RXN-11481, EC 4.2.1.59
   3-hydroxypimeloyl-ACP-methyl-esters -> H2O + Enoylpimeloyl-ACP-methyl-esters  (cytosol_0)
   Genes: Ochrobactrum_A_rhizosphaerae_MAG_01__testmultiplegenomes.RAST.CDS.2984

2. 3 oxo glutaryl acp methyl ester synthase
   Malonyl-acyl-carrierprotein- + Malonyl-acp-methyl-ester <-> CO2 + ACP + 3-Ketoglutaryl-ACP-methyl-ester  (cytosol_0)
   Genes: Ochrobactrum_A_rhizosphaerae_MAG_01__testmultiplegenomes.RAST.CDS.3348 or Ochrobactrum_A_rhizosphaerae_MAG_01__testmultiplegenomes.RAST.CDS.568 or Ochrobactrum_A_rhizosphaerae_MAG_01__testmultiplegenomes.RAST.CDS.3349

3. RXN-11477, EC 4.2.1.59
   3-Hydroxyglutaryl-ACP-methyl-ester -> H2O + Enoylglutaryl-ACP-methyl-esters  (cytosol_0)
   Genes: Ochrobactrum_A_rhizosphaerae_MAG_01__testmultiplegenomes.RAST.CDS.2984

4. RXN-11478, EC 1.3.1.10
   NADPH + H+ + Enoylglutaryl-ACP-methyl-esters <-> NADP + Glutaryl-ACP-methyl-esters  (cytosol_0)
   Genes: Ochrobactrum_A_rhizosphaerae_MAG_01__testmultiplegenomes.RAST.CDS.569

5. RXN-11479, EC 2.3.1.41
   Malonyl-acyl-carrierprotein- + Glutaryl-ACP-methyl-esters -> CO2 + ACP + 3-Ketopimeloyl-ACP-methyl-esters  (cytosol_0)
   Genes: Ochrobactrum_A_rhizosphaerae_MAG_01__testmultiplegenomes.RAST.CDS.568

Subsystem: biotin biosynthesis I